Biosynthesis of unsaturated fatty acids in Stenotrophomonas maltophilia (strain K279a)
Subsystem of Path2Models BMID000000141348, a genome-scale metabolic model of Stenotrophomonas maltophilia (strain K279a). It holds 13 reactions and 23 genes.
The model assigns no subsystems; reactions are grouped by the KEGG pathway of their KEGG reaction, so a group may be only a fragment of its pathway. Arrows are two-way because the pipeline did not curate directions.

1. R07764 (MNXR148_i), EC 4.2.1.134
   H2O + (2E)-Octadecenoyl-[acp] <-> 3-Hydroxyoctadecanoyl-[acp]  (intracellular)
   Genes: Smlt1496

2. R07763 (MNXR192_i), EC 1.1.1.100
   H(+) + 3-Oxostearoyl-[acp] + NADPH <-> 3-Hydroxyoctadecanoyl-[acp] + NADP(+)  (intracellular)
   Genes: Smlt1029 or Smlt2131 or Smlt2216 or Smlt2604 or Smlt2696 or Smlt3653 or Smlt4462 or Smlt4557

3. R07759 (MNXR60504_i), EC 1.1.1.-, 1.1.1.211, 1.1.1.330
   H(+) + 3-oxooctadecanoyl-CoA(4-) + NADPH <-> 3-hydroxyoctadecanoyl-CoA(4-) + NADP(+)  (intracellular)
   Genes: Smlt1029 or Smlt2131 or Smlt2216 or Smlt2604 or Smlt2696 or Smlt3653 or Smlt4462 or Smlt4557

4. R07760 (MNXR55317_i), EC 4.2.1.-, 4.2.1.134, 4.2.1.17, 4.2.1.74
   H2O + trans-2-octadecenoyl-CoA(4-) <-> 3-hydroxyoctadecanoyl-CoA(4-)  (intracellular)

5. R07762 (MNXR36453_i), EC 2.3.1.179, 2.3.1.199, 2.3.1.41
   CO(2) + 3-Oxostearoyl-[acp] + holo-[acyl-carrier protein] <-> carboxyacetyl-[acyl-carrier protein] + palmitoyl-[acyl-carrier protein]  (intracellular)
   Genes: Smlt1031 or Smlt4556 or Smlt0576 or Smlt4559

6. R07951 (MNXR44311_i), EC 4.2.1.-
   H2O + (2E,6Z,9Z,12Z,15Z,18Z)-Tetracosahexa-2,6,9,12,15,18-enoyl-CoA <-> (6Z,9Z,12Z,15Z,18Z)-3-Hydroxytetracosapenta-6,9,12,15,18-enoyl-CoA  (intracellular)
   Genes: Smlt3556

7. Stearoyl-CoA hydrolase (MNXR1990_i), EC 3.1.2.2, 3.1.2.20
   H2O + stearoyl-CoA(4-) <-> H(+) + CoA + stearate  (intracellular)
   Genes: Smlt1271 or Smlt0800

8. Palmitoyl-CoA hydrolase (MNXR1988_i), EC 3.1.2.2, 3.1.2.22
   H2O + palmitoyl-CoA <-> H(+) + palmitate + CoA  (intracellular)
   Genes: Smlt1271 or Smlt0800 or Smlt2236a or MetaCyc_GJE8_751_MONOMER

9. Acyl-[acyl-carrier-protein],hydrogen-donor:oxygen oxidoreductase (MNXR59480_i), EC 1.14.19.2
   Oleoyl-[acyl-carrier protein] + 2 H2O + an oxidized electron acceptor <-> Octadecanoyl-[acyl-carrier protein] + AH2 + dioxygen  (intracellular)
   Genes: Smlt0088 or Smlt2374

10. Linoleoyl-CoA, hydrogen-donor:oxygen oxidoreductase (MNXR59541_i), EC 1.14.19.3
   2 H2O + gamma-linolenoyl-CoA(4-) + an oxidized electron acceptor <-> AH2 + dioxygen + linoleoyl-CoA(4-)  (intracellular)
   Genes: MetaCyc_GJE8_2736_MONOMER

11. steroyl-CoA,hydrogen-donor:oxygen oxidoreductase (MNXR14994_i), EC 1.14.19.1
   2 H(+) + 2 ferrocytochrome b5 + stearoyl-CoA(4-) + dioxygen <-> 2 ferricytochrome b5 + 2 H2O + oleoyl-CoA(4-)  (intracellular)
   Genes: Smlt0088 or Smlt2374 or MetaCyc_GJE8_80_MONOMER or MetaCyc_GJE8_2305_MONOMER

12. Oleoyl-CoA hydrolase (MNXR1991_i), EC 3.1.2.-, 3.1.2.2, 3.1.2.20
   H2O + oleoyl-CoA(4-) <-> H(+) + CoA + oleate  (intracellular)
   Genes: Smlt1271 or Smlt0800

13. R07935 (MNXR44302_i), EC 4.2.1.-, 4.2.1.74
   H2O + (2E,6Z,9Z,12Z,15Z,18Z,21Z)-Tetracosahepta-2,6,9,12,15,18,21-enoyl- CoA <-> (6Z,9Z,12Z,15Z,18Z,21Z)-3-Hydroxytetracosahexa-6,9,12,15,18,21- enoyl-CoA  (intracellular)
   Genes: Smlt3556